One subsystem of EMBL GEMs Corynebacterium pseudodiphtheriticum DSM 44287, a genome-scale metabolic model of Corynebacterium pseudodiphtheriticum DSM 44287: 3 reactions and 2 genes.
The model file names no subsystems; reactions are grouped by the subsystem or pathway that their identifiers have in BiGG, VMH, KEGG or MetaCyc, so a group may be only a fragment of its pathway.

1. Glycerate kinase, EC 2.7.1.31
   ATP + (R)-Glycerate => 3-Phospho-D-glycerate + ADP + H+  (cytosol)
   Genes: WP_027017837.1

2. Glycolate dehydrogenase (NAD), EC 1.1.1.79
   Glyoxylate + H+ + NADH => Glycolate + NAD+  (cytosol)
   Genes: WP_027018007.1

3. Glycolate dehydrogenase (NADP), EC 1.1.1.79
   Glyoxylate + H+ + NADPH => Glycolate + NADP+  (cytosol)
   Genes: WP_027018007.1

Genes: WP_027017837.1, WP_027018007.1

Subsystem: Glyoxylate Metabolism